One subsystem of AGORA2 Escherichia coli KTE167, a genome-scale metabolic model of Escherichia coli KTE167, version 2.01: 3 reactions and 2 genes.

- CoA + 3-Oxoadipyl-CoA → Acetyl-CoA + Succinyl-CoA in the cytosol. 3-oxoadipyl-CoA thiolase (EC 2.3.1.174), no gene assigned.
- cis-1,2-dihydroxycyclohexa-3,5-diene-1-carboxylate + NAD+ → Catechol + CO2 + H+ + NADH in the cytosol. 1,2-dihydrodihydroxybenzoate dehydrogenase (EC 1.3.1.25), encoded by WP_000347672.1.
- Benzoylformate + H+ ⇌ Benzaldehyde + CO2 in the cytosol. benzoylformate carboxy-lyase, encoded by WKM_RS0123480.

Subsystem: Benzoate degradation